Murein Recycling in an organism or community that the file does not name
Subsystem of lane122s000517_bin.2.s (franciscozorrilla/soil_auxo), a genome-scale metabolic model of an organism or community that the file does not name. It holds 29 reactions and 29 genes.
The model file names no subsystems; reactions are grouped by the subsystem or pathway that their identifiers have in BiGG, VMH, KEGG or MetaCyc, so a group may be only a fragment of its pathway.

1. Murein D,D-endopeptidase (murein5px4p) (periplasm) (MDDEP3pp)
   H2O + Two disacharide linked murein units, pentapeptide crosslinked tetrapeptide (A2pm->D-ala) (middle of chain) => Two linked disacharide pentapeptide and tetrapeptide murein units (uncrosslinked, middle of chain)  (periplasm)
   Genes: NODE_9_length_211221_cov_71_469954_93

2. Murein D,D-endopeptidase (murein4px4px4p) (periplasm) (MDDEP4pp)
   H2O + Three disacharide linked murein units (tetrapeptide crosslinked tetrapeptide (A2pm->D-ala) & tetrapeptide corsslinked tetrapeptide (A2pm->D-ala)) (middle of chain) => Three disacharide linked murein units (tetrapeptide crosslinked tetrapeptide (A2pm->D-ala), one uncrosslinked tetrapaptide) (middle of chain)  (periplasm)
   Genes: NODE_9_length_211221_cov_71_469954_93

3. Murein lytic transglycosylase (murein4px4p4p) (periplasm) (MLTGY4pp)
   Three disacharide linked murein units (tetrapeptide crosslinked tetrapeptide (A2pm->D-ala), one uncrosslinked tetrapaptide) (middle of chain) => N-Acetyl-D-glucosamine(anhydrous)N-Acetylmuramyl-tetrapeptide + Two disacharide linked murein units, tetrapeptide corsslinked tetrapeptide (A2pm->D-ala) (middle of chain)  (periplasm)
   Genes: NODE_10_length_208034_cov_68_149170_52 or NODE_12_length_108912_cov_70_961667_25 or NODE_2_length_1032879_cov_67_235151_153 or NODE_2_length_1032879_cov_67_235151_815 or NODE_3_length_535784_cov_72_801100_439 or NODE_3_length_535784_cov_72_801100_91 or NODE_4_length_341455_cov_71_317065_60 or NODE_8_length_245244_cov_72_634833_193

4. N-Acetyl-D-glucosamine(anhydrous)N-Acetylmuramyl-tetrapeptide amidase (periplasm) (AGM4PApp)
   N-Acetyl-D-glucosamine(anhydrous)N-Acetylmuramyl-tetrapeptide + H2O => L-alanine-D-glutamate-meso-2,6-diaminoheptanedioate-D-alanine + N-Acetyl-D-glucosamine(anhydrous)N-Acetylmuramic acid  (periplasm)
   Genes: NODE_11_length_168147_cov_65_970560_40

5. Tetrapeptide (LalaDgluMdapDala) transport via ABC system (periplasm) (4PEPTabcpp)
   L-alanine-D-glutamate-meso-2,6-diaminoheptanedioate-D-alanine [periplasm] + ATP [cytosol] + H2O [cytosol] => L-alanine-D-glutamate-meso-2,6-diaminoheptanedioate-D-alanine [cytosol] + ADP [cytosol] + H+ [cytosol] + Phosphate [cytosol]
   Genes: (NODE_4_length_341455_cov_71_317065_232 and NODE_7_length_249673_cov_70_919250_149 and NODE_7_length_249673_cov_70_919250_151 and NODE_7_length_249673_cov_70_919250_152 and NODE_8_length_245244_cov_72_634833_125) or (NODE_7_length_249673_cov_70_919250_149 and NODE_7_length_249673_cov_70_919250_151 and NODE_7_length_249673_cov_70_919250_152 and NODE_8_length_245244_cov_72_634833_125 and NODE_8_length_245244_cov_72_634833_126)

6. Tetrapeptide L,D-carboxypeptidase (4PCP)
   L-alanine-D-glutamate-meso-2,6-diaminoheptanedioate-D-alanine + H2O => L-alanine-D-glutamate-meso-2,6-diaminoheptanedioate + D-Alanine  (cytosol)

7. L-alanyl-gamma-D-glutamyl-meso-diaminopimelate hydrolase (LADGMDH)
   L-alanine-D-glutamate-meso-2,6-diaminoheptanedioate + H2O => Meso-2,6-Diaminoheptanedioate + L-alanine-D-glutamate  (cytosol)

8. L-alanyl-gamma-glutamate epimerase (ALAGLUE), EC 5.1.1.20
   L-alanine-D-glutamate <=> L-alanine-L-glutamate  (cytosol)
   Genes: NODE_1_length_1116566_cov_69_660755_434

9. L-alanyl-gamma-L-glutamate peptidase (LALGP), EC 3.4.13.18
   L-alanine-L-glutamate + H2O => L-Alanine + L-Glutamate  (cytosol)

10. GlcNAc-anhMurNAc tetrapeptide transport in via proton symport (periplasm) (AGM4Pt2pp)
   N-Acetyl-D-glucosamine(anhydrous)N-Acetylmuramyl-tetrapeptide [periplasm] + H+ [periplasm] => N-Acetyl-D-glucosamine(anhydrous)N-Acetylmuramyl-tetrapeptide [cytosol] + H+ [cytosol]

11. N-Acetyl-D-glucosamine(anhydrous)N-Acetylmuramyl-tetrapeptide amidase (AGM4PA)
   N-Acetyl-D-glucosamine(anhydrous)N-Acetylmuramyl-tetrapeptide + H2O => L-alanine-D-glutamate-meso-2,6-diaminoheptanedioate-D-alanine + N-Acetyl-D-glucosamine(anhydrous)N-Acetylmuramic acid  (cytosol)
   Genes: NODE_1_length_1116566_cov_69_660755_95

12. N-Acetyl-D-glucosamine(anhydrous)N-Acetylmuramyl beta -1,4-N-acetylglucosaminidase (AGMH)
   N-Acetyl-D-glucosamine(anhydrous)N-Acetylmuramic acid + H2O => N-Acetyl-D-glucosamine + 1,6-anhydrous-N-Acetylmuramate  (cytosol)
   Genes: NODE_1_length_1116566_cov_69_660755_700 or NODE_3_length_535784_cov_72_801100_432

13. N-acetylglucosamine kinase (ACGAMK), EC 2.7.1.59
   N-Acetyl-D-glucosamine + ATP => N-Acetyl-D-glucosamine 6-phosphate + ADP + H+  (cytosol)
   Genes: NODE_1_length_1116566_cov_69_660755_309

14. 1,6-anhydrous-N-Acetylmuramate kinase (ANHMK)
   1,6-anhydrous-N-Acetylmuramate + ATP + H2O => N-acetylmuramate 6-phosphate + ADP + H+  (cytosol)
   Genes: NODE_11_length_168147_cov_65_970560_32

15. N-Acetyl-D-glucosamine(anhydrous)N-Acetylmuramyl-tetrapeptide L,D-carboxypeptidase (AGM4PCP)
   N-Acetyl-D-glucosamine(anhydrous)N-Acetylmuramyl-tetrapeptide + H2O => D-Alanine + N-Acetyl-D-glucosamine(anhydrous)N-Acetylmuramyl-tripeptide  (cytosol)

16. N-Acetyl-D-glucosamine(anhydrous)N-Acetylmuramyl-tripeptide amidase (AGM3PA)
   N-Acetyl-D-glucosamine(anhydrous)N-Acetylmuramyl-tripeptide + H2O => L-alanine-D-glutamate-meso-2,6-diaminoheptanedioate + N-Acetyl-D-glucosamine(anhydrous)N-Acetylmuramic acid  (cytosol)
   Genes: NODE_1_length_1116566_cov_69_660755_95

17. N-Acetyl-D-glucosamine(anhydrous)N-Acetylmuramyl-tripeptide beta -1,4-N-acetylglucosaminidase (AGM3PH)
   N-Acetyl-D-glucosamine(anhydrous)N-Acetylmuramyl-tripeptide + H2O => N-Acetyl-D-glucosamine + 1,6-anhydrous-N-Acetylmuramyl-tripeptide  (cytosol)
   Genes: NODE_1_length_1116566_cov_69_660755_700 or NODE_3_length_535784_cov_72_801100_432

18. Anhydrous-N-Acetylmuramyl-tripeptide amidase (AM3PA)
   1,6-anhydrous-N-Acetylmuramyl-tripeptide + H2O => L-alanine-D-glutamate-meso-2,6-diaminoheptanedioate + 1,6-anhydrous-N-Acetylmuramate  (cytosol)
   Genes: NODE_1_length_1116566_cov_69_660755_95

19. N-Acetyl-D-glucosamine(anhydrous)N-Acetylmuramyl-tetrapeptide beta -1,4-N-acetylglucosaminidase (AGM4PH)
   N-Acetyl-D-glucosamine(anhydrous)N-Acetylmuramyl-tetrapeptide + H2O => N-Acetyl-D-glucosamine + 1,6-anhydrous-N-Acetylmuramyl-tetrapeptide  (cytosol)
   Genes: NODE_1_length_1116566_cov_69_660755_700 or NODE_3_length_535784_cov_72_801100_432

20. Anhydrous-N-Acetylmuramyl-tetrapeptide amidase (AM4PA)
   1,6-anhydrous-N-Acetylmuramyl-tetrapeptide + H2O => L-alanine-D-glutamate-meso-2,6-diaminoheptanedioate-D-alanine + 1,6-anhydrous-N-Acetylmuramate  (cytosol)
   Genes: NODE_1_length_1116566_cov_69_660755_95

21. Murein D,D-endopeptidase (murein4px4p) (periplasm) (MDDEP1pp)
   H2O + Two disacharide linked murein units, tetrapeptide corsslinked tetrapeptide (A2pm->D-ala) (middle of chain) => Two linked disacharide tetrapeptide murein units (uncrosslinked, middle of chain)  (periplasm)
   Genes: NODE_9_length_211221_cov_71_469954_93

22. Murein lytic transglycosylase (murein4p4p) (periplasm) (MLTGY1pp)
   Two linked disacharide tetrapeptide murein units (uncrosslinked, middle of chain) => 2 N-Acetyl-D-glucosamine(anhydrous)N-Acetylmuramyl-tetrapeptide  (periplasm)
   Genes: NODE_10_length_208034_cov_68_149170_52 or NODE_12_length_108912_cov_70_961667_25 or NODE_2_length_1032879_cov_67_235151_153 or NODE_2_length_1032879_cov_67_235151_815 or NODE_3_length_535784_cov_72_801100_439 or NODE_3_length_535784_cov_72_801100_91 or NODE_4_length_341455_cov_71_317065_60 or NODE_8_length_245244_cov_72_634833_193

23. Murein L,D-endopeptidase (murein3px3p) (periplasm) (MLDEP1pp)
   H2O + Two disacharide linked murein units, tripeptide crosslinked tripeptide (A2pm->A2pm) (middle of chain) => Two linked disacharide tripeptide murein units (uncrosslinked, middle of chain)  (periplasm)
   Genes: NODE_11_length_168147_cov_65_970560_37 or NODE_1_length_1116566_cov_69_660755_709 or NODE_2_length_1032879_cov_67_235151_445 or NODE_2_length_1032879_cov_67_235151_446 or NODE_3_length_535784_cov_72_801100_372 or NODE_6_length_251609_cov_69_498104_114 or NODE_7_length_249673_cov_70_919250_43

24. Murein lytic transglycosylase (murein3p3p) (periplasm) (MLTGY3pp)
   Two linked disacharide tripeptide murein units (uncrosslinked, middle of chain) => 2 N-Acetyl-D-glucosamine(anhydrous)N-Acetylmuramyl-tripeptide  (periplasm)
   Genes: NODE_10_length_208034_cov_68_149170_52 or NODE_12_length_108912_cov_70_961667_25 or NODE_2_length_1032879_cov_67_235151_153 or NODE_2_length_1032879_cov_67_235151_815 or NODE_3_length_535784_cov_72_801100_439 or NODE_3_length_535784_cov_72_801100_91 or NODE_4_length_341455_cov_71_317065_60 or NODE_8_length_245244_cov_72_634833_193

25. N-Acetyl-D-glucosamine(anhydrous)N-Acetylmuramyl-tripeptide amidase (periplasm) (AGM3PApp)
   N-Acetyl-D-glucosamine(anhydrous)N-Acetylmuramyl-tripeptide + H2O => L-alanine-D-glutamate-meso-2,6-diaminoheptanedioate + N-Acetyl-D-glucosamine(anhydrous)N-Acetylmuramic acid  (periplasm)
   Genes: NODE_11_length_168147_cov_65_970560_40

26. Tripeptide (LalaDgluMdap) transport via ABC system (periplasm) (3PEPTabcpp)
   L-alanine-D-glutamate-meso-2,6-diaminoheptanedioate [periplasm] + ATP [cytosol] + H2O [cytosol] => L-alanine-D-glutamate-meso-2,6-diaminoheptanedioate [cytosol] + ADP [cytosol] + H+ [cytosol] + Phosphate [cytosol]
   Genes: (NODE_4_length_341455_cov_71_317065_232 and NODE_7_length_249673_cov_70_919250_149 and NODE_7_length_249673_cov_70_919250_151 and NODE_7_length_249673_cov_70_919250_152 and NODE_8_length_245244_cov_72_634833_125) or (NODE_7_length_249673_cov_70_919250_149 and NODE_7_length_249673_cov_70_919250_151 and NODE_7_length_249673_cov_70_919250_152 and NODE_8_length_245244_cov_72_634833_125 and NODE_8_length_245244_cov_72_634833_126)

27. GlcNAc-anhMurNAc tripeptide transport in via proton symport (periplasm) (AGM3Pt2pp)
   N-Acetyl-D-glucosamine(anhydrous)N-Acetylmuramyl-tripeptide [periplasm] + H+ [periplasm] => N-Acetyl-D-glucosamine(anhydrous)N-Acetylmuramyl-tripeptide [cytosol] + H+ [cytosol]

28. Murein L,D-endopeptidase (murein5px3p) (periplasm) (MLDEP2pp)
   H2O + Two disacharide linked murein units, pentapeptide corsslinked tripeptide (A2pm->A2pm) (middle of chain) => Two linked disacharide pentapeptide and tripeptide murein units (uncrosslinked, middle of chain)  (periplasm)
   Genes: NODE_11_length_168147_cov_65_970560_37 or NODE_1_length_1116566_cov_69_660755_709 or NODE_2_length_1032879_cov_67_235151_445 or NODE_2_length_1032879_cov_67_235151_446 or NODE_3_length_535784_cov_72_801100_372 or NODE_6_length_251609_cov_69_498104_114 or NODE_7_length_249673_cov_70_919250_43

29. Murein lytic transglycosylase (murein4p3p) (periplasm) (MLTGY2pp)
   Two linked disacharide tetrapeptide and tripeptide murein units (uncrosslinked, middle of chain) => N-Acetyl-D-glucosamine(anhydrous)N-Acetylmuramyl-tripeptide + N-Acetyl-D-glucosamine(anhydrous)N-Acetylmuramyl-tetrapeptide  (periplasm)
   Genes: NODE_10_length_208034_cov_68_149170_52 or NODE_12_length_108912_cov_70_961667_25 or NODE_2_length_1032879_cov_67_235151_153 or NODE_2_length_1032879_cov_67_235151_815 or NODE_3_length_535784_cov_72_801100_439 or NODE_3_length_535784_cov_72_801100_91 or NODE_4_length_341455_cov_71_317065_60 or NODE_8_length_245244_cov_72_634833_193

Genes: NODE_4_length_341455_cov_71_317065_232, NODE_7_length_249673_cov_70_919250_149, NODE_7_length_249673_cov_70_919250_151, NODE_7_length_249673_cov_70_919250_152, NODE_8_length_245244_cov_72_634833_125, NODE_8_length_245244_cov_72_634833_126, NODE_1_length_1116566_cov_69_660755_309, NODE_1_length_1116566_cov_69_660755_95, NODE_11_length_168147_cov_65_970560_40, NODE_1_length_1116566_cov_69_660755_700, NODE_3_length_535784_cov_72_801100_432, NODE_1_length_1116566_cov_69_660755_434, NODE_11_length_168147_cov_65_970560_32, NODE_9_length_211221_cov_71_469954_93, NODE_11_length_168147_cov_65_970560_37, NODE_1_length_1116566_cov_69_660755_709, NODE_2_length_1032879_cov_67_235151_445, NODE_2_length_1032879_cov_67_235151_446, NODE_3_length_535784_cov_72_801100_372, NODE_6_length_251609_cov_69_498104_114, NODE_7_length_249673_cov_70_919250_43, NODE_10_length_208034_cov_68_149170_52, NODE_12_length_108912_cov_70_961667_25, NODE_2_length_1032879_cov_67_235151_153, NODE_2_length_1032879_cov_67_235151_815, NODE_3_length_535784_cov_72_801100_439, NODE_3_length_535784_cov_72_801100_91, NODE_4_length_341455_cov_71_317065_60, NODE_8_length_245244_cov_72_634833_193